Transport of unknown mechanism in an organism or community that the file does not name
Subsystem of SRR9220395.asm1 (Gibbons-Lab/2021_microbiome_course_data), a genome-scale metabolic model of an organism or community that the file does not name. It holds 6 reactions and 1 gene.
The model file names no subsystems; reactions are grouped by the subsystem or pathway that their identifiers have in BiGG, VMH, KEGG or MetaCyc, so a group may be only a fragment of its pathway.

- 4-Aminobenzoate [cytosol] <=> 4-Aminobenzoate [extracellular space]. 4 Aminobenzoate mitochondrial transport via diffusion, no gene assigned. MetaNetX MNXR94995.
- Acetamide [extracellular space] => Acetamide [cytosol]. Acetamide transport, extracellular, no gene assigned. MetaNetX MNXR95496.
- Biotin [cytosol] <=> Biotin [extracellular space]. Release of biotin across the basolatral membrane, encoded by k141_232_68. Rhea 28458, 28459; MetaNetX MNXR96333.
- 2,3-Dihydroxybenzoate [cytosol] + H+ [cytosol] => 2,3-dihydroxybenzoate [extracellular space]. DH23t, no gene assigned.
- Isobutanol [cytosol] => Isobutanol [extracellular space]. IBTOLt, no gene assigned.
- (R)-Pantothenate [extracellular space] <=> (R)-Pantothenate [cytosol]. Transport of (R)-Pantothenate, no gene assigned. Rhea 34975, 34976; MetaNetX MNXR103051.